# Sulfur cycle - Pyrobaculum arsenaticum
KEGG pathway pas01320
Organism: Pyrobaculum arsenaticum (Prokaryotes > Archaea > Thermoproteota > Pyrobaculum)
Derived from the reference map by orthology, which does not show that the pathway is active here.
Class: Pathway map

[Dissimilatory sulfate reduction, sulfate => H2S (module M00596, partly present)]
1) Sulfate => Adenylyl sulfate. ATP + Sulfate <=> Diphosphate + Adenylyl sulfate (R00529, EC 2.7.7.4). Catalysed by sulfate adenylyltransferase: Pars_1240.
2) Adenylyl sulfate => Sulfite. AMP + Sulfite + FAD <=> Adenylyl sulfate + FADH2 (R08553, EC 1.8.99.2). Catalysed by adenylylsulfate reductase, subunit A: Pars_1235; adenylylsulfate reductase, subunit B: Pars_1234.
3) Sulfite => Protein-trisulfide. Protein-trisulfide + NAD+ + 3 H2O <=> Protein dithiol + Sulfite + NADH + H+ (R00861, EC 1.8.1.22). Catalysed by dissimilatory sulfite reductase alpha subunit: Pars_0907, Pars_1213; dissimilatory sulfite reductase beta subunit: Pars_0908, Pars_1212, Pars_1224.
4) Protein-trisulfide => Hydrogen sulfide. Hydrogen sulfide + Protein dithiol + 2 p-Benzoquinone <=> Protein-trisulfide + 2 Hydroquinone (R13227, EC 1.8.5.10). Catalysed by [DsrC]-trisulfide reductase subunit M: Pars_0906, Pars_1228; [DsrC]-trisulfide reductase subunit K: Pars_1219.

[Assimilatory sulfate reduction, sulfate => H2S (module M00176, partly present)]
1) Sulfate => Adenylyl sulfate. Reaction R00529 (Pars_1240), as in step 1 of module M00596.
2) Adenylyl sulfate => 3'-Phosphoadenylyl sulfate. ATP + Adenylyl sulfate <=> ADP + 3'-Phosphoadenylyl sulfate (R00509, EC 2.7.1.25). Catalysed by adenylylsulfate kinase: Pars_0345.
3) 3'-Phosphoadenylyl sulfate => Sulfite. Thioredoxin + 3'-Phosphoadenylyl sulfate <=> Thioredoxin disulfide + Sulfite + Adenosine 3',5'-bisphosphate (R02021, EC 1.8.4.8). Catalysed by phosphoadenosine phosphosulfate reductase: Pars_2060.
4) Sulfite => Hydrogen sulfide. Reaction R00858 or R00859. No gene is listed for this step.

[Further reactions]
* Links Hydrogen sulfide and Sulfur. Hydrogen sulfide + NAD+ <=> Sulfur + NADH + H+ (R10419, EC 1.8.1.18). Catalysed by CoA-dependent NAD(P)H sulfur oxidoreductase: Pars_1572.
* Links Hydrogen sulfide and Sulfur. Hydrogen sulfide + NADP+ <=> Sulfur + NADPH + H+ (R10438, EC 1.8.1.18). Catalysed by CoA-dependent NAD(P)H sulfur oxidoreductase: Pars_1572.

[Modules complete in this genome]
* Sulfur reduction, sulfur => sulfide (M00986)
